Transport, Inner Membrane in an organism or community that the file does not name (part 2 of 2)
Subsystem of iECO111_1330 (pascalaldo/bigg_models_data), a genome-scale metabolic model of an organism or community that the file does not name. It holds 325 reactions and 236 genes.
The model file names no subsystems; reactions are grouped by the subsystem or pathway that their identifiers have in BiGG, VMH, KEGG or MetaCyc, so a group may be only a fragment of its pathway.

- H+ [periplasm] + L-Leucine [periplasm] <=> H+ [cytosol] + L-Leucine [cytosol]. L-leucine reversible transport via proton symport (periplasm), encoded by ECO111_0430.
- H+ [periplasm] + Lipoate [periplasm] => H+ [cytosol] + Lipoate [cytosol]. Lipoate transport via proton symport (periplasm), no gene assigned.
- H+ [periplasm] + L-Lyxose [periplasm] => H+ [cytosol] + L-Lyxose [cytosol]. L-Lyxose transport via proton symport (periplasm), encoded by ECO111_4731.
- 2 H+ [periplasm] + D-Malate [periplasm] => 2 H+ [cytosol] + D-Malate [cytosol]. D-Malate transport via proton symport (2 H) (periplasm), encoded by ECO111_4342.
- Maltose [periplasm] + Phosphoenolpyruvate [cytosol] => Maltose 6'-phosphate [cytosol] + Pyruvate [cytosol]. maltose transport via PEP:Pyr PTS (periplasm), encoded by ECO111_3147 and ECO111_2090 and ECO111_3145 and ECO111_3146.
- D-Mannose 6-phosphate [periplasm] + 2 Phosphate [cytosol] => D-Mannose 6-phosphate [cytosol] + 2 Phosphate [periplasm]. Mannose-6-phosphate transport via phosphate antiport (periplasm), encoded by ECO111_4490.
- 2(alpha-D-Mannosyl)-D-glycerate [periplasm] + Phosphoenolpyruvate [cytosol] => 2(alpha-D-Mannosyl-6-phosphate)-D-glycerate [cytosol] + Pyruvate [cytosol]. 2-O-alpha-mannosyl-D-glycerate transport via PEP:Pyr PTS (periplasm), encoded by ECO111_0747 and ECO111_3145 and ECO111_3146.
- D-Mannose [periplasm] + Phosphoenolpyruvate [cytosol] => D-Mannose 6-phosphate [cytosol] + Pyruvate [cytosol]. D-mannose transport via PEP:Pyr PTS (periplasm), encoded by ECO111_2324 and ECO111_2325 and ECO111_2326 and ECO111_3145 and ECO111_3146.
- Methanol [periplasm] <=> Methanol [cytosol]. Methanol reversible transport via diffusion (periplasm), spontaneous (no gene).
- ATP [cytosol] + H2O [cytosol] + D-Methionine [periplasm] => ADP [cytosol] + H+ [cytosol] + D-Methionine [cytosol] + Phosphate [cytosol]. D-methionine transport via ABC system (periplasm), encoded by ECO111_0201 and ECO111_0202 and ECO111_0200.
- ATP [cytosol] + H2O [cytosol] + L-Methionine Sulfoxide [periplasm] => ADP [cytosol] + H+ [cytosol] + L-Methionine Sulfoxide [cytosol] + Phosphate [cytosol]. L-methionine S-oxide transport via ABC system (periplasm), no gene assigned.
- ATP [cytosol] + H2O [cytosol] + L-methionine-R-sulfoxide [periplasm] => ADP [cytosol] + H+ [cytosol] + L-methionine-R-sulfoxide [cytosol] + Phosphate [cytosol]. L-methionine R-oxide transport via ABC system (periplasm), no gene assigned.
- ATP [cytosol] + H2O [cytosol] + L-Methionine [periplasm] => ADP [cytosol] + H+ [cytosol] + L-Methionine [cytosol] + Phosphate [cytosol]. L-methionine transport via ABC system (periplasm), encoded by ECO111_0201 and ECO111_0202 and ECO111_0200.
- D-Mannitol [periplasm] + Phosphoenolpyruvate [cytosol] => D-Mannitol 1-phosphate [cytosol] + Pyruvate [cytosol]. mannitol transport via PEP:Pyr PTS (periplasm), encoded by ECO111_4420 and ECO111_3145 and ECO111_3146.
- H+ [periplasm] + Mn2+ [periplasm] => H+ [cytosol] + Mn2+ [cytosol]. manganese (Mn+2) transport in via proton symport (periplasm), encoded by ECO111_3128.
- ATP [cytosol] + H2O [cytosol] + methanesulfonate [periplasm] => ADP [cytosol] + H+ [cytosol] + methanesulfonate [cytosol] + Phosphate [cytosol]. methanesulfonate transport via ABC system (periplasm), encoded by ECO111_1004 and ECO111_1001 and ECO111_1002.
- Nicotinate [periplasm] => Nicotinate [cytosol]. Nicotinic acid uptake (periplasm), no gene assigned.
- NMN [periplasm] => NMN [cytosol]. NMN permease (periplasm), encoded by ECO111_0761.
- H2O [cytosol] + NMN [periplasm] => H+ [cytosol] + Nicotinamide [cytosol] + alpha-D-Ribose 5-phosphate [cytosol]. NMN transport via NMN glycohydrolase (periplasm) (EC 3.2.2.14), no gene assigned.
- 2 H+ [periplasm] + Orotate [periplasm] => 2 H+ [cytosol] + Orotate [cytosol]. Orotate transport via proton symport (2 H) (periplasm), encoded by ECO111_4342.
- ATP [cytosol] + H2O [cytosol] + 1,2-didodecanoyl-sn-glycerol 3-phosphate [cytosol] => ADP [cytosol] + H+ [cytosol] + 1,2-didodecanoyl-sn-glycerol 3-phosphate [periplasm] + Phosphate [cytosol]. phosphatidate transport via ABC system (n-C12:0, periplasm), encoded by ECO111_0982.
- ATP [cytosol] + H2O [cytosol] + 1,2-ditetradecanoyl-sn-glycerol 3-phosphate [cytosol] => ADP [cytosol] + H+ [cytosol] + 1,2-ditetradecanoyl-sn-glycerol 3-phosphate [periplasm] + Phosphate [cytosol]. phosphatidate transport via ABC system (n-C14:0, periplasm), encoded by ECO111_0982.
- ATP [cytosol] + H2O [cytosol] + 1,2-ditetradec-7-enoyl-sn-glycerol 3-phosphate [cytosol] => ADP [cytosol] + H+ [cytosol] + 1,2-ditetradec-7-enoyl-sn-glycerol 3-phosphate [periplasm] + Phosphate [cytosol]. phosphatidate transport via ABC system (n-C14:1, periplasm), encoded by ECO111_0982.
- ATP [cytosol] + H2O [cytosol] + 1,2-dihexadecanoyl-sn-glycerol 3-phosphate [cytosol] => ADP [cytosol] + H+ [cytosol] + 1,2-dihexadecanoyl-sn-glycerol 3-phosphate [periplasm] + Phosphate [cytosol]. phosphatidate transport via ABC system (n-C16:0, periplasm), encoded by ECO111_0982.
- ATP [cytosol] + H2O [cytosol] + 1,2-dihexadec-9-enoyl-sn-glycerol 3-phosphate [cytosol] => ADP [cytosol] + H+ [cytosol] + 1,2-dihexadec-9-enoyl-sn-glycerol 3-phosphate [periplasm] + Phosphate [cytosol]. phosphatidate transport via ABC system (n-C16:1, periplasm), encoded by ECO111_0982.
- ATP [cytosol] + H2O [cytosol] + 1,2-dioctadecanoyl-sn-glycerol 3-phosphate [cytosol] => ADP [cytosol] + H+ [cytosol] + 1,2-dioctadecanoyl-sn-glycerol 3-phosphate [periplasm] + Phosphate [cytosol]. phosphatidate transport via ABC system (n-C18:0, periplasm), encoded by ECO111_0982.
- ATP [cytosol] + H2O [cytosol] + 1,2-dioctadec-11-enoyl-sn-glycerol 3-phosphate [cytosol] => ADP [cytosol] + H+ [cytosol] + 1,2-dioctadec-11-enoyl-sn-glycerol 3-phosphate [periplasm] + Phosphate [cytosol]. phosphatidate transport via ABC system (n-C18:1, periplasm), encoded by ECO111_0982.
- H+ [periplasm] + Phenylacetaldehyde [periplasm] <=> H+ [cytosol] + Phenylacetaldehyde [cytosol]. phenylacetaldehyde reversible transport via proton symport (periplasm), no gene assigned.
- ATP [cytosol] + H2O [cytosol] + phosphatidylethanolamine (didodecanoyl, n-C12:0) [cytosol] => ADP [cytosol] + H+ [cytosol] + phosphatidylethanolamine (didodecanoyl, n-C12:0) [periplasm] + Phosphate [cytosol]. phosphatidylethanolamine transport via ABC system (n-C12:0, periplasm), encoded by ECO111_0982.
- ATP [cytosol] + H2O [cytosol] + phosphatidylethanolamine (ditetradecanoyl, n-C14:0) [cytosol] => ADP [cytosol] + H+ [cytosol] + phosphatidylethanolamine (ditetradecanoyl, n-C14:0) [periplasm] + Phosphate [cytosol]. phosphatidylethanolamine transport via ABC system (n-C14:0, periplasm), encoded by ECO111_0982.
- ATP [cytosol] + H2O [cytosol] + phosphatidylethanolamine (ditetradec-7-enoyl, n-C14:1) [cytosol] => ADP [cytosol] + H+ [cytosol] + phosphatidylethanolamine (ditetradec-7-enoyl, n-C14:1) [periplasm] + Phosphate [cytosol]. phosphatidylethanolamine transport via ABC system (n-C14:1, periplasm), encoded by ECO111_0982.
- ATP [cytosol] + H2O [cytosol] + phosphatidylethanolamine (dihexadecanoyl, n-C16:0) [cytosol] => ADP [cytosol] + H+ [cytosol] + phosphatidylethanolamine (dihexadecanoyl, n-C16:0) [periplasm] + Phosphate [cytosol]. phosphatidylethanolamine transport via ABC system (n-C16:0, periplasm), encoded by ECO111_0982.
- ATP [cytosol] + H2O [cytosol] + phosphatidylethanolamine (dihexadec-9enoyl, n-C16:1) [cytosol] => ADP [cytosol] + H+ [cytosol] + phosphatidylethanolamine (dihexadec-9enoyl, n-C16:1) [periplasm] + Phosphate [cytosol]. phosphatidylethanolamine transport via ABC system (n-C16:1, periplasm), encoded by ECO111_0982.
- ATP [cytosol] + H2O [cytosol] + phosphatidylethanolamine (dioctadecanoyl, n-C18:0) [cytosol] => ADP [cytosol] + H+ [cytosol] + phosphatidylethanolamine (dioctadecanoyl, n-C18:0) [periplasm] + Phosphate [cytosol]. phosphatidylethanolamine transport via ABC system (n-C18:0, periplasm), encoded by ECO111_0982.
- ATP [cytosol] + H2O [cytosol] + phosphatidylethanolamine (dioctadec-11-enoyl, n-C18:1) [cytosol] => ADP [cytosol] + H+ [cytosol] + phosphatidylethanolamine (dioctadec-11-enoyl, n-C18:1) [periplasm] + Phosphate [cytosol]. phosphatidylethanolamine transport via ABC system (n-C18:1, periplasm), encoded by ECO111_0982.
- ATP [cytosol] + H2O [cytosol] + Phosphatidylglycerol (didodecanoyl, n-C12:0) [cytosol] => ADP [cytosol] + H+ [cytosol] + Phosphatidylglycerol (didodecanoyl, n-C12:0) [periplasm] + Phosphate [cytosol]. phosphatidylglycerol transport via ABC system (n-C12:0, periplasm), encoded by ECO111_0982.
- ATP [cytosol] + H2O [cytosol] + Phosphatidylglycerol (ditetradecanoyl, n-C14:0) [cytosol] => ADP [cytosol] + H+ [cytosol] + Phosphatidylglycerol (ditetradecanoyl, n-C14:0) [periplasm] + Phosphate [cytosol]. phosphatidylglycerol transport via ABC system (n-C14:0, periplasm), encoded by ECO111_0982.
- ATP [cytosol] + H2O [cytosol] + Phosphatidylglycerol (ditetradec-7-enoyl, n-C14:1) [cytosol] => ADP [cytosol] + H+ [cytosol] + Phosphatidylglycerol (ditetradec-7-enoyl, n-C14:1) [periplasm] + Phosphate [cytosol]. phosphatidylglycerol transport via ABC system (n-C14:1, periplasm), encoded by ECO111_0982.
- ATP [cytosol] + H2O [cytosol] + Phosphatidylglycerol (dihexadecanoyl, n-C16:0) [cytosol] => ADP [cytosol] + H+ [cytosol] + Phosphatidylglycerol (dihexadecanoyl, n-C16:0) [periplasm] + Phosphate [cytosol]. phosphatidylglycerol transport via ABC system (n-C16:0, periplasm), encoded by ECO111_0982.
- ATP [cytosol] + H2O [cytosol] + Phosphatidylglycerol (dihexadec-9-enoyl, n-C16:1) [cytosol] => ADP [cytosol] + H+ [cytosol] + Phosphatidylglycerol (dihexadec-9-enoyl, n-C16:1) [periplasm] + Phosphate [cytosol]. phosphatidylglycerol transport via ABC system (n-C16:1, periplasm), encoded by ECO111_0982.
- ATP [cytosol] + H2O [cytosol] + Phosphatidylglycerol (dioctadecanoyl, n-C18:0) [cytosol] => ADP [cytosol] + H+ [cytosol] + Phosphatidylglycerol (dioctadecanoyl, n-C18:0) [periplasm] + Phosphate [cytosol]. phosphatidylglycerol transport via ABC system (n-C18:0, periplasm), encoded by ECO111_0982.
- ATP [cytosol] + H2O [cytosol] + Phosphatidylglycerol (dioctadec-11-enoyl, n-C18:1) [cytosol] => ADP [cytosol] + H+ [cytosol] + Phosphatidylglycerol (dioctadec-11-enoyl, n-C18:1) [periplasm] + Phosphate [cytosol]. phosphatidylglycerol transport via ABC system (n-C18:1, periplasm), encoded by ECO111_0982.
- ATP [cytosol] + H2O [cytosol] + Phosphatidylglycerophosphate (didodecanoyl, n-C12:0) [cytosol] => ADP [cytosol] + H+ [cytosol] + Phosphatidylglycerophosphate (didodecanoyl, n-C12:0) [periplasm] + Phosphate [cytosol]. phosphatidylglycerophosphate transport via ABC system (n-C12:0, periplasm), encoded by ECO111_0982.
- ATP [cytosol] + H2O [cytosol] + Phosphatidylglycerophosphate (ditetradecanoyl, n-C14:0) [cytosol] => ADP [cytosol] + H+ [cytosol] + Phosphatidylglycerophosphate (ditetradecanoyl, n-C14:0) [periplasm] + Phosphate [cytosol]. phosphatidylglycerophosphate transport via ABC system (n-C14:0, periplasm), encoded by ECO111_0982.
- ATP [cytosol] + H2O [cytosol] + Phosphatidylglycerophosphate (ditetradec-7-enoyl, n-C14:1) [cytosol] => ADP [cytosol] + H+ [cytosol] + Phosphatidylglycerophosphate (ditetradec-7-enoyl, n-C14:1) [periplasm] + Phosphate [cytosol]. phosphatidylglycerophosphate transport via ABC system (n-C14:1, periplasm), encoded by ECO111_0982.
- ATP [cytosol] + H2O [cytosol] + Phosphatidylglycerophosphate (dihexadecanoyl, n-C16:0) [cytosol] => ADP [cytosol] + H+ [cytosol] + Phosphatidylglycerophosphate (dihexadecanoyl, n-C16:0) [periplasm] + Phosphate [cytosol]. phosphatidylglycerophosphate transport via ABC system (n-C16:0, periplasm), encoded by ECO111_0982.
- ATP [cytosol] + H2O [cytosol] + Phosphatidylglycerophosphate (dihexadec-9-enoyl, n-C16:1) [cytosol] => ADP [cytosol] + H+ [cytosol] + Phosphatidylglycerophosphate (dihexadec-9-enoyl, n-C16:1) [periplasm] + Phosphate [cytosol]. phosphatidylglycerophosphate transport via ABC system (n-C16:1, periplasm), encoded by ECO111_0982.
- ATP [cytosol] + H2O [cytosol] + Phosphatidylglycerophosphate (dioctadecanoyl, n-C18:0) [cytosol] => ADP [cytosol] + H+ [cytosol] + Phosphatidylglycerophosphate (dioctadecanoyl, n-C18:0) [periplasm] + Phosphate [cytosol]. phosphatidylglycerophosphate transport via ABC system (n-C18:0, periplasm), encoded by ECO111_0982.
- ATP [cytosol] + H2O [cytosol] + Phosphatidylglycerophosphate (dioctadec-11-enoyl, n-C18:1) [cytosol] => ADP [cytosol] + H+ [cytosol] + Phosphatidylglycerophosphate (dioctadec-11-enoyl, n-C18:1) [periplasm] + Phosphate [cytosol]. phosphatidylglycerophosphate transport via ABC system (n-C18:1, periplasm), encoded by ECO111_0982.
- ATP [cytosol] + H2O [cytosol] + Protoheme [cytosol] => ADP [cytosol] + H+ [cytosol] + Protoheme [periplasm] + Phosphate [cytosol]. protoheme transport via ABC system (periplasm) (EC 3.6.3.41), encoded by ECO111_2937 and ECO111_2936 and ECO111_2935 and ECO111_2934 and ECO111_2933.
- H+ [periplasm] + L-Phenylalanine [periplasm] <=> H+ [cytosol] + L-Phenylalanine [cytosol]. L-phenylalanine reversible transport via proton symport (periplasm), encoded by ECO111_1863 or ECO111_0113 or ECO111_0603.
- Sodium [periplasm] + (R)-Pantothenate [periplasm] => Sodium [cytosol] + (R)-Pantothenate [cytosol]. Pantothenate sodium symporter (periplasm), encoded by ECO111_4085.
- Propanal [cytosol] <=> Propanal [periplasm]. propanal transport via channel (periplasm), no gene assigned.
- Sodium [periplasm] + Propionate (n-C3:0) [periplasm] => Sodium [cytosol] + Propionate (n-C3:0) [cytosol]. Na+/Propionate symporter (periplasm), encoded by ECO111_1204.
- H+ [periplasm] + Phenylpropanoate [periplasm] <=> H+ [cytosol] + Phenylpropanoate [cytosol]. 3-phenylpropionate transport via proton symport, reversible (periplasm), encoded by ECO111_3260.
- ATP [cytosol] + H2O [cytosol] + L-Prolinylglycine [periplasm] => ADP [cytosol] + H+ [cytosol] + Phosphate [cytosol] + L-Prolinylglycine [cytosol]. L-Prolinylglycine (Pro-Gly) transport via ABC system (periplasm), encoded by ECO111_4360 and ECO111_4359 and ECO111_4358 and ECO111_4357 and ECO111_4356.
- ATP [cytosol] + H2O [cytosol] + L-Proline [periplasm] => ADP [cytosol] + H+ [cytosol] + Phosphate [cytosol] + L-Proline [cytosol]. L-proline transport via ABC system (periplasm), encoded by ECO111_3401 and ECO111_3402 and ECO111_3403.
- H+ [periplasm] + L-Proline [periplasm] <=> H+ [cytosol] + L-Proline [cytosol]. L-proline reversible transport via proton symport (periplasm), encoded by ECO111_4981.
- Sodium [periplasm] + L-Proline [periplasm] => Sodium [cytosol] + L-Proline [cytosol]. Na+/Proline-L symporter (periplasm), encoded by ECO111_1204.
- H+ [periplasm] + psicoselysine [periplasm] => H+ [cytosol] + psicoselysine [cytosol]. psicoselysine transport via proton symport (periplasm), encoded by ECO111_4180.
- ATP [cytosol] + H2O [cytosol] + Putrescine [periplasm] => ADP [cytosol] + H+ [cytosol] + Phosphate [cytosol] + Putrescine [cytosol]. putrescine transport via ABC system (periplasm) (EC 3.6.3.31), encoded by (ECO111_0923 and ECO111_0924 and ECO111_0925 and ECO111_0926) or (ECO111_1474 and ECO111_1473 and ECO111_1401 and ECO111_1400) or (ECO111_1829 and ECO111_1830 and ECO111_1831 and ECO111_1832).
- H+ [periplasm] + Putrescine [periplasm] => H+ [cytosol] + Putrescine [cytosol]. putrescine transport in via proton symport, encoded by ECO111_1679.
- Pyridoxamine [periplasm] => Pyridoxamine [cytosol]. pyridoxamine import, no gene assigned.
- Pyridoxine [periplasm] => Pyridoxine [cytosol]. pyridoxine import, no gene assigned.
- Pyridoxal [periplasm] => Pyridoxal [cytosol]. pyridoxal import, no gene assigned.
- Quinate [periplasm] <=> Quinate [cytosol]. Quinate transport (periplasm), no gene assigned.
- ATP [cytosol] + H2O [cytosol] + D-Ribose [periplasm] => ADP [cytosol] + H+ [cytosol] + Phosphate [cytosol] + D-Ribose [cytosol]. D-ribose transport via ABC system (periplasm) (EC 3.6.3.17), encoded by (yjfF and ECO111_5112 and ECO111_5113 and ECO111_5114) or (ECO111_4583 and ECO111_4585 and ECO111_4584 and ECO111_4582).
- H+ [periplasm] + L-Rhamnose [periplasm] => H+ [cytosol] + L-Rhamnose [cytosol]. L-rhamnose transport via proton symport (periplasm), encoded by ECO111_4731.
- Phosphoenolpyruvate [cytosol] + D-Sorbitol [periplasm] => Pyruvate [cytosol] + D-Sorbitol 6-phosphate [cytosol]. D-sorbitol transport via PEP:Pyr PTS (periplasm), encoded by ECO111_3145 and ECO111_3146 and ECO111_3420 and ECO111_3422 and ECO111_3421.
- H+ [periplasm] + L-Serine [periplasm] <=> H+ [cytosol] + L-Serine [cytosol]. L-serine reversible transport via proton symport (periplasm), encoded by ECO111_3521 or ECO111_3940.
- Sodium [periplasm] + L-Serine [periplasm] => Sodium [cytosol] + L-Serine [cytosol]. L-serine via sodium symport (periplasm), encoded by ECO111_3911.
- H+ [periplasm] + Shikimate [periplasm] => H+ [cytosol] + Shikimate [cytosol]. shikimate transport in via proton symport (periplasm), encoded by shiA.
- Phosphoenolpyruvate [cytosol] + Sucrose [periplasm] => Pyruvate [cytosol] + Sucrose 6-phosphate [cytosol]. sucrose transport via PEP:Pyr  (periplasm), encoded by ECO111_3147 and ECO111_3158 and ECO111_3145 and ECO111_3146.
- ATP [cytosol] + H2O [cytosol] + sulfoacetate [periplasm] => ADP [cytosol] + H+ [cytosol] + Phosphate [cytosol] + sulfoacetate [cytosol]. sulfoacetate transport via ABC system (periplasm), encoded by ECO111_1004 and ECO111_1001 and ECO111_1002.
- 3 H+ [periplasm] + D-tartrate [periplasm] => 3 H+ [cytosol] + D-tartrate [cytosol]. D-tartrate transport via proton symport (3 H) (periplasm), encoded by ECO111_4993.
- protein disulfide isomerase II (oxidized) [periplasm] + fused thiol:disulfide interchange protein (reduced) [cytosol] => protein disulfide isomerase II (reduced) [periplasm] + fused thiol:disulfide interchange protein (oxidized) [cytosol]. thiol:disulfide reductase (DsbC), encoded by ECO111_3631 and ECO111_5077.
- fused thiol:disulfide interchange protein (reduced) [cytosol] + periplasmic disulfide isomerase/thiol-disulphide oxidase (oxidized) [periplasm] => fused thiol:disulfide interchange protein (oxidized) [cytosol] + periplasmic disulfide isomerase/thiol-disulphide oxidase (reduced) [periplasm]. thiol:disulfide reductase (DsbG), encoded by ECO111_5077 and ECO111_0636.
- H+ [periplasm] + Thymidine [periplasm] => H+ [cytosol] + Thymidine [cytosol]. thymidine transport in via proton symport (periplasm), encoded by ECO111_3129 or ECO111_3715.
- ATP [cytosol] + H2O [cytosol] + Thiamin [periplasm] => ADP [cytosol] + H+ [cytosol] + Phosphate [cytosol] + Thiamin [cytosol]. thiamine transport via ABC system (periplasm), encoded by ECO111_0070 and ECO111_0069 and ECO111_0068.
- H+ [periplasm] + Thymine [cytosol] => H+ [cytosol] + Thymine [periplasm]. thymine transport out via proton antiport (periplasm), no gene assigned.
- Phosphoenolpyruvate [cytosol] + Trehalose [periplasm] => Pyruvate [cytosol] + alpha,alpha'-Trehalose 6-phosphate [cytosol]. trehalose transport via PEP:Pyr PTS (periplasm) (EC 2.7.1.69), encoded by ECO111_3147 and ECO111_3145 and ECO111_3146 and ECO111_5125.
- H+ [periplasm] + L-Tryptophan [periplasm] <=> H+ [cytosol] + L-Tryptophan [cytosol]. L-tryptophan reversible transport via proton symport (periplasm), encoded by ECO111_3985 or ECO111_4536 or ECO111_1863 or ECO111_0113.
- H+ [periplasm] + L-Tyrosine [periplasm] <=> H+ [cytosol] + L-Tyrosine [cytosol]. L-tyrosine reversible transport via proton symport (periplasm), encoded by ECO111_1863 or ECO111_2490 or ECO111_0113 or ECO111_0603.
- H+ [periplasm] + Uracil [periplasm] => H+ [cytosol] + Uracil [cytosol]. uracil transport in via proton symport (periplasm), encoded by ECO111_3221.
- Urea [periplasm] <=> Urea [cytosol]. Urea transport via facilitate diffusion (periplasm), encoded by ECO111_4750.
- H+ [periplasm] + Uridine [periplasm] => H+ [cytosol] + Uridine [cytosol]. uridine transport in via proton symport (periplasm), encoded by ECO111_3129 or ECO111_3715.
- ATP [cytosol] + H2O [cytosol] + L-Valine [periplasm] => ADP [cytosol] + H+ [cytosol] + Phosphate [cytosol] + L-Valine [cytosol]. L-valine transport via ABC system (periplasm), encoded by ECO111_4262 and ECO111_4263 and ECO111_4265 and ECO111_4268 and ECO111_4264.
- H+ [periplasm] + L-Valine [periplasm] <=> H+ [cytosol] + L-Valine [cytosol]. L-valine reversible transport via proton symport (periplasm), encoded by ECO111_0430 or (ECO111_3406 and ECO111_3405).
- H+ [periplasm] + Xanthine [periplasm] => H+ [cytosol] + Xanthine [cytosol]. xanthine transport in via proton symport (periplasm), encoded by ECO111_4477 or ECO111_3620.
- Xanthine [periplasm] <=> Xanthine [cytosol]. xanthine reversible transport (periplasm), no gene assigned.
- H+ [periplasm] + Xanthosine [periplasm] <=> H+ [cytosol] + Xanthosine [cytosol]. Xanthosine transport via proton symport (periplasm), encoded by ECO111_3135.
- H+ [periplasm] + L-Xylulose [periplasm] => H+ [cytosol] + L-Xylulose [cytosol]. L-xylulose transport in via proton symport (periplasm), encoded by ECO111_4397 and ECO111_4398 and ECO111_4399.
- ATP [cytosol] + H2O [cytosol] + D-Xylose [periplasm] => ADP [cytosol] + H+ [cytosol] + Phosphate [cytosol] + D-Xylose [cytosol]. D-xylose transport via ABC system (periplasm), encoded by ECO111_4386 and ECO111_4387 and ECO111_4388.
- H+ [periplasm] + D-Xylose [periplasm] => H+ [cytosol] + D-Xylose [cytosol]. D-xylose transport in via proton symport (periplasm), encoded by ECO111_4853.
- H+ [periplasm] + Hexanoate (n-C6:0) [periplasm] <=> H+ [cytosol] + Hexanoate (n-C6:0) [cytosol]. hexanoate transport via proton symport, reversible (periplasm), no gene assigned.
- L-tartrate [periplasm] <=> L-tartrate [cytosol]. Tartrate facilitated transport periplasm, no gene assigned.
- Succinate [cytosol] + L-tartrate [periplasm] <=> Succinate [periplasm] + L-tartrate [cytosol]. Tartrate/succinate antiporter (periplasm), encoded by ECO111_3886.
- 2 H+ [periplasm] + Succinate [periplasm] => 2 H+ [cytosol] + Succinate [cytosol]. succinate transport via proton symport (2 H) (periplasm), encoded by ECO111_4342.
- Citrate [periplasm] + Succinate [cytosol] => Citrate [cytosol] + Succinate [periplasm]. Citrate transport via succinate antiport (periplasm), encoded by ECO111_0643.
- Citrate [cytosol] + H+ [periplasm] => Citrate [periplasm] + H+ [cytosol]. citrate transport out via proton antiport (periplasm), no gene assigned.
- 3 H+ [periplasm] + Succinate [periplasm] => 3 H+ [cytosol] + Succinate [cytosol]. Succintate transport via proton symport (3 H) (periplasm), encoded by ECO111_4993 or ECO111_5075.
- L-Aspartate [periplasm] + Succinate [cytosol] => L-Aspartate [cytosol] + Succinate [periplasm]. succinate:aspartate antiporter (periplasm), encoded by ECO111_5075 or ECO111_4993 or ECO111_0652. Closed in the default model.
- H+ [periplasm] + Succinate [cytosol] => H+ [cytosol] + Succinate [periplasm]. succinate transport out via proton antiport (periplasm), no gene assigned.
- Fumarate [periplasm] + Succinate [cytosol] => Fumarate [cytosol] + Succinate [periplasm]. succinate:fumarate antiporter (periplasm), encoded by ECO111_4993 or ECO111_0652 or ECO111_5075. Closed in the default model.
- L-Malate [periplasm] + Succinate [cytosol] => L-Malate [cytosol] + Succinate [periplasm]. succinate:malate antiporter (periplasm), encoded by ECO111_5075 or ECO111_4993 or ECO111_0652. Closed in the default model.
- H+ [periplasm] + L-Malate [cytosol] => H+ [cytosol] + L-Malate [periplasm]. L-malate transport out via proton antiport (periplasm), no gene assigned.
- 2 H+ [periplasm] + L-Malate [periplasm] => 2 H+ [cytosol] + L-Malate [cytosol]. Malate transport via proton symport (2 H) (periplasm), encoded by ECO111_4342.
- 3 H+ [periplasm] + L-Malate [periplasm] => 3 H+ [cytosol] + L-Malate [cytosol]. Malate transport via proton symport (3 H) (periplasm), encoded by ECO111_4993 or ECO111_5075.
- Succinate [cytosol] + D-tartrate [periplasm] => Succinate [periplasm] + D-tartrate [cytosol]. succinate:D-tartrate antiporter (periplasm), encoded by ECO111_4993. Closed in the default model.
- 4-Hydroxyphenylacetate [periplasm] + H+ [periplasm] => 4-Hydroxyphenylacetate [cytosol] + H+ [cytosol]. 4 hydroxyphenylacetate transport in via proton symport periplasm, encoded by ECO111_5208.
- Aminoimidazole-riboside [periplasm] <=> Aminoimidazole-riboside [cytosol]. Aminoimidazole riboside facilitated transport periplasm, no gene assigned.
- 1-deoxy-D-xylulose [periplasm] + H+ [periplasm] => 1-deoxy-D-xylulose [cytosol] + H+ [cytosol]. 1-deoxy-d-xyluose transport, no gene assigned.
- ATP [cytosol] + L-Cystine [periplasm] + H2O [cytosol] => ADP [cytosol] + L-Cystine [cytosol] + H+ [cytosol] + Phosphate [cytosol]. L cystine uptake via ABC system periplasm (EC 3.6.3.21), no gene assigned.
- 4-Hydroxy-L-threonine [periplasm] + H+ [periplasm] <=> 4-Hydroxy-L-threonine [cytosol] + H+ [cytosol]. 4-hydroxy-L-threonine transport, encoded by ECO111_3940.
- 2 H+ [periplasm] + Oxaloacetate [periplasm] => 2 H+ [cytosol] + Oxaloacetate [cytosol]. Oxaloacetate transport via proton symport 2 H  periplasm, encoded by ECO111_4342.
- H+ [periplasm] + S-Methyl-L-methionine [periplasm] => H+ [cytosol] + S-Methyl-L-methionine [cytosol]. S-methylmethionine permease (periplasm), no gene assigned.
- Butyrate (n-C4:0) [periplasm] + H+ [periplasm] <=> Butyrate (n-C4:0) [cytosol] + H+ [cytosol]. Butyrate transport via proton symport; reversible (periplasm), no gene assigned.
- 5-Dehydro-D-gluconate [periplasm] + H+ [periplasm] <=> 5-Dehydro-D-gluconate [cytosol] + H+ [cytosol]. 5-Dehydro-D-gluconate transport via proton symport; reversible (periplasm), no gene assigned.
- H+ [periplasm] + L-Idonate [periplasm] <=> H+ [cytosol] + L-Idonate [cytosol]. L-idonate transport via proton symport; reversible (periplasm) (EC 3.6.3), no gene assigned.
- D-Allose [periplasm] + ATP [cytosol] + H2O [cytosol] => ADP [cytosol] + D-Allose [cytosol] + H+ [cytosol] + Phosphate [cytosol]. D-allose transport via ABC system (periplasm), no gene assigned.
- Acetoacetate [periplasm] + H+ [periplasm] <=> Acetoacetate [cytosol] + H+ [cytosol]. acetoacetate transport via proton symport  (periplasm), no gene assigned.
- Cellobiose [periplasm] + Phosphoenolpyruvate [cytosol] => Cellobiose 6 phosphate [cytosol] + Pyruvate [cytosol]. cellobiose transport via PEPPyr periplasm, encoded by ECO111_1932 and ECO111_1933 and ECO111_1934.
- Phosphoenolpyruvate [cytosol] + Salicin [periplasm] => Pyruvate [cytosol] + Salicin 6 phosphate [cytosol]. Salicin transport via PEPPyr periplasm, encoded by ECO111_1932 and ECO111_1933 and ECO111_1934.
- N-Acetyl-D-galactosamine [periplasm] + Phosphoenolpyruvate [cytosol] => N Acetyl D galactosamine 6 phosphate [cytosol] + Pyruvate [cytosol]. N-Acetyl-D-galactosamine transport via PEP:Pyr PTS  (periplasm), encoded by ECO103_3878 and ECO103_3879 and ECO103_3880 and ECO103_3881 and ECO103_3882.
- L-Arabinose [periplasm] + ATP [cytosol] + H2O [cytosol] => ADP [cytosol] + L-Arabinose [cytosol] + H+ [cytosol] + Phosphate [cytosol]. L-arabinose transport via ABC system (periplasm) (EC 3.6.3.17), encoded by ECO111_2484 and ECO111_2483 and ECO111_2482.
- L-Arabinose [periplasm] + H+ [periplasm] <=> L-Arabinose [cytosol] + H+ [cytosol]. L-arabinose transport via proton symport (periplasm), encoded by ECO111_3570.
- L-Arabinose [cytosol] + H+ [periplasm] => L-Arabinose [periplasm] + H+ [cytosol]. L-arabinose transport via proton antiport (periplasm), encoded by ECO111_1925.
- Agmatine [cytosol] + L-Arginine [periplasm] <=> Agmatine [periplasm] + L-Arginine [cytosol]. Arginine/agmatine antiport (periplasm), encoded by ECO111_4985.
- L-Arginine [periplasm] + Ornithine [cytosol] <=> L-Arginine [cytosol] + Ornithine [periplasm]. arginine/ornithine antiporter (periplasm), encoded by ECO111_2074.
- L-Arginine [cytosol] + H+ [periplasm] => L-Arginine [periplasm] + H+ [cytosol]. L-arginine transport out via proton antiport (cytoplasm to periplasm), encoded by ECO111_3659.
- L-Arginine [periplasm] + ATP [cytosol] + H2O [cytosol] => ADP [cytosol] + L-Arginine [cytosol] + H+ [cytosol] + Phosphate [cytosol]. L-arginine transport via ABC system (periplasm) (EC 3.6.3.21), encoded by (ECO111_3058 and ECO111_3055 and ECO111_3054 and ECO111_3056) or (ECO111_0932 and ECO111_0929 and ECO111_0930 and ECO111_0933 and ECO111_0931).
- ATP [cytosol] + H2O [cytosol] + Ornithine [periplasm] => ADP [cytosol] + H+ [cytosol] + Ornithine [cytosol] + Phosphate [cytosol]. ornithine transport via ABC system (periplasm) (EC 3.6.3.21), encoded by ECO111_3058 and ECO111_3055 and ECO111_3054 and ECO111_3056.
- ATP [cytosol] + D-Carnitine [periplasm] + H2O [cytosol] => ADP [cytosol] + D-Carnitine [cytosol] + H+ [cytosol] + Phosphate [cytosol]. D-carnitine transport via ABC system (periplasm), encoded by ECO111_3401 and ECO111_3402 and ECO111_3403.
- D-Carnitine [periplasm] + H+ [periplasm] <=> D-Carnitine [cytosol] + H+ [cytosol]. D-carnitine outward transport (H+ antiport), encoded by ECO111_4981.
- D-Carnitine [cytosol] + L-Carnitine [periplasm] => D-Carnitine [periplasm] + L-Carnitine [cytosol]. L-carnitine/D-carnitine antiporter (periplasm), encoded by ECO111_0041.
- ATP [cytosol] + L-Cysteine [cytosol] + H2O [cytosol] => ADP [cytosol] + L-Cysteine [periplasm] + H+ [cytosol] + Phosphate [cytosol]. L-cysteine export via ABC system (cytoplasm to periplasm) (EC 3.6.3.21), encoded by ECO111_0954 and ECO111_0955.
- ATP [cytosol] + L-Cysteine [periplasm] + H2O [cytosol] => ADP [cytosol] + L-Cysteine [cytosol] + H+ [cytosol] + Phosphate [cytosol]. L-cysteine uptake via ABC system (periplasm) (EC 3.6.3.21), no gene assigned.
- L-Cysteine [cytosol] => L-Cysteine [periplasm]. L-cysteine export via facilitated transport, encoded by eamB or ECO111_1936.
- Formate [periplasm] + H+ [periplasm] => Formate [cytosol] + H+ [cytosol]. formate transport via proton symport (uptake only, periplasm), encoded by ECO111_0972 or ECO111_3216.
- Formate [cytosol] => Formate [periplasm]. formate transport via diffusion (cytoplasm to periplasm), encoded by ECO111_0972 or ECO111_3216.
- ATP [cytosol] + Reduced glutathione [cytosol] + H2O [cytosol] => ADP [cytosol] + Reduced glutathione [periplasm] + H+ [cytosol] + Phosphate [cytosol]. glutathione export via ABC system (cytoplasm to periplasm), encoded by ECO111_0954 and ECO111_0955.
- ATP [cytosol] + Reduced glutathione [periplasm] + H2O [cytosol] => ADP [cytosol] + Reduced glutathione [cytosol] + H+ [cytosol] + Phosphate [cytosol]. Reduced glutathione via ABC system (periplasm), encoded by ECO111_0897 and ECO111_0898 and ECO111_0899 and ECO111_0900.
- H+ [periplasm] + Indole [periplasm] <=> H+ [cytosol] + Indole [cytosol]. Indole transport via proton symport, reversible (periplasm), encoded by ECO111_3985.
- H+ [cytosol] + Indole [cytosol] => H+ [periplasm] + Indole [periplasm]. Indole transport via proton symport; irreversible (periplasm), encoded by ECO111_0495.
- H+ [periplasm] + Lactose [cytosol] => H+ [cytosol] + Lactose [periplasm]. Lactose transport via proton aniport (periplasm), encoded by ECO111_2888 or ECO111_0073 or ECO111_1925.
- H+ [periplasm] + Lactose [periplasm] <=> H+ [cytosol] + Lactose [cytosol]. Lactose transport via proton symport (periplasm), encoded by ECO111_0379.
- ATP [cytosol] + H2O [cytosol] + L-Lysine [periplasm] => ADP [cytosol] + H+ [cytosol] + L-Lysine [cytosol] + Phosphate [cytosol]. L-lysine transport via ABC system (periplasm) (EC 3.6.3.21), encoded by ECO111_3058 and ECO111_3055 and ECO111_3054 and ECO111_3056.
- H+ [periplasm] + L-Lysine [cytosol] => H+ [cytosol] + L-Lysine [periplasm]. L-lysine transport out via proton antiport (cytoplasm to periplasm), encoded by ECO111_3659.
- H+ [periplasm] + L-Lysine [periplasm] => H+ [cytosol] + L-Lysine [cytosol]. L-lysine transport in via proton symport (periplasm), encoded by ECO111_2873.
- H+ [periplasm] + Melibiose [periplasm] => H+ [cytosol] + Melibiose [cytosol]. melibiose transport in via symport (periplasm), encoded by ECO111_4990.
- H+ [periplasm] + Melibiose [cytosol] => H+ [cytosol] + Melibiose [periplasm]. melibiose transport in via antiport (periplasm), encoded by ECO111_1925.
- ATP [cytosol] + H2O [cytosol] + Spermidine [periplasm] => ADP [cytosol] + H+ [cytosol] + Phosphate [cytosol] + Spermidine [cytosol]. spermidine transport via ABC system (periplasm) (EC 3.6.3.31), encoded by (ECO111_1474 and ECO111_1473 and ECO111_1401 and ECO111_1400) or (ECO111_1829 and ECO111_1830 and ECO111_1831 and ECO111_1832).
- H+ [periplasm] + Spermidine [cytosol] => H+ [cytosol] + Spermidine [periplasm]. spermidine transport out via proton antiport (periplasm), encoded by ECO111_2068 and ECO111_2069.
- ATP [cytosol] + H2O [cytosol] + L-Threonine [periplasm] => ADP [cytosol] + H+ [cytosol] + Phosphate [cytosol] + L-Threonine [cytosol]. L-threonine transport via ABC system (periplasm), encoded by ECO111_4262 and ECO111_4263 and ECO111_4265 and ECO111_4268 and ECO111_4264.
- H+ [periplasm] + L-Threonine [cytosol] => H+ [cytosol] + L-Threonine [periplasm]. L-threonine efflux transport via proton antiport (periplasm), encoded by ECO111_0874 or ECO111_4651.
- H+ [periplasm] + L-Threonine [periplasm] <=> H+ [cytosol] + L-Threonine [cytosol]. L-threonine reversible transport via proton symport (periplasm), encoded by ECO111_3940.
- Sodium [periplasm] + L-Threonine [periplasm] => Sodium [cytosol] + L-Threonine [cytosol]. L-threonine  via sodium symport (periplasm), encoded by ECO111_3911.
- D-Arabinose [periplasm] + H+ [periplasm] <=> D-Arabinose [cytosol] + H+ [cytosol]. D-arabinose transport via proton symport (periplasm), encoded by ECO111_3570.
- D-Arabinose [cytosol] + H+ [periplasm] => D-Arabinose [periplasm] + H+ [cytosol]. D-arabinose transport via proton antiport (periplasm), encoded by ECO111_1925.
- D-Arabinose [periplasm] + ATP [cytosol] + H2O [cytosol] => ADP [cytosol] + D-Arabinose [cytosol] + H+ [cytosol] + Phosphate [cytosol]. D-arabinose transport via ABC system (periplasm), encoded by ECO111_2484 and ECO111_2483 and ECO111_2482.